AGORA2 Escherichia coli 3 2608: Miscellaneous
Organism: Escherichia coli 3 2608
16 reactions and 30 genes.

reaction | equation | compartment | EC | gene rule | PMID
AAPAT: ADP:alpha-D-aldose-1-phosphate adenylyltransferase | ADP + beta-L-Aldose 1-phosphate <-> ADP-aldose + phosphate | cytosol | - | WP_001090383.1 | -
AMDH: Amide hydrolase | Amide + H2O <-> R total + Ammonium | cytosol | - | EC32608_RS08015 or WP_001298964.1 | -
CSDPGS: cyclic 2,3-diphosphoglycerate synthase | 2,3-bisphosphonato-D-glycerate(5-) + ATP + H+ <-> ADP + Cyclic 2,3-bisphospho-D-glycerate + phosphate | cytosol | - | WP_001219242.1 or EC32608_RS14705 | -
GLYALDPP: D-Glyceraldehyde 3-phosphate phosphatase | L-arginine + Glyceraldehyde 3-phosphate <-> H+ + L-N2-(2-Carboxyethyl)arginine + phosphate | cytosol | - | WP_000357259.1 or EC32608_RS11835 | -
H2CO3D: Carboxylic Acid Dissociation | CO2 + H2O <-> H+ + Bicarbonate | cytosol | 4.2.1.1 | EC32608_RS03925 or EC32608_RS04895 or WP_000658652.1 or WP_000651599.1 | -
HMR_9492: Peptidylproline Cis-Trans-Isomerase | Peptidylproline-(Omega=0) <-> Peptidylproline-(Omega=180) | cytosol | 5.2.1.8 | WP_000861334.1 or WP_000969363.1 | -
HMR_9522: Aminoacyl-tRNA Aminoacylhydrolase | N-Substituted-Aminoacyl-tRNA + H2O -> N-Substituted-Amino-Acid + tRNA | cytosol | 3.1.1.29 | EC32608_RS08715 | -
HMR_9549: S-Adenosyl-L-Methionine:2- (3-Carboxy-3-Aminopropyl)-L-Histidine Methyltransferase | Peptide-2-[3-Carboxy-3-(Methylammonio)Propyl]-L-Histidine + S-Adenosyl-L-homocysteine + H+ <-> Peptide-2-(3-Carboxy-3-Aminopropyl)-L-Histidine + S-Adenosyl-L-methionine | cytosol | 2.1.1.98 | WP_000068701.1 | -
OHNADOR: alcohol:NAD+ oxidoreductase | 2-Hydroxymethylnaphthalene + NAD+ <-> 2-Naphthaldehyde + H+ + NADH | cytosol | - | EC32608_RS06100 or EC32608_RS09880 or EC32608_RS03985 or WP_000737339.1 or EC32608_RS22730 or EC32608_RS21510 or WP_000855625.1 | -
OHOR: alcohol:NAD+ oxidoreductase | 1-Hydroxymethylnaphthalene + NAD+ <-> 1-Naphthaldehyde + H+ + NADH | cytosol | - | WP_000855625.1 or EC32608_RS06100 or EC32608_RS09880 or EC32608_RS03985 or WP_000737339.1 or EC32608_RS22730 or EC32608_RS21510 | -
OPMEPH: Orthophosphoric-monoester phosphohydrolase (alkaline optimum) | H2O + Phosphate monoester <-> H+ + alcohol + phosphate | cytosol | - | WP_000114234.1 | -
PDT: NAD+:peptide-diphthamide N-(ADP-D-ribosyl)transferase | NAD+ + Peptide diphthamide <-> H+ + Nicotinamide + Peptide N-(ADP-D-ribosyl)diphthamide | cytosol | - | EC32608_RS05585 or WP_000477808.1 | -
POHNADOR: primary_alcohol:NAD+ oxidoreductase | Primary alcohol + NAD+ <-> Aldehyde + H+ + NADH | cytosol | - | WP_000855625.1 or EC32608_RS21510 or EC32608_RS22730 or EC32608_RS03985 or WP_000737339.1 or EC32608_RS06100 or EC32608_RS09880 | -
PPH: [Acetyl-CoA carboxylase] phosphate phosphohydrolase | [Acetyl-CoA carboxylase] phosphate + H2O <-> [Acetyl-CoA carboxylase] + H+ + phosphate | cytosol | - | WP_000057871.1 or WP_000482901.1 | -
PRDX: Peroxidase (Multiple Substrates) | Hydrogen peroxide + methanol -> formaldehyde + 2 H2O | cytosol | 1.11.1.21, 1.11.1.6, 1.11.1.7 | (EC32608_RS08085 or EC32608_RS20100) or (WP_001199172.1 or EC32608_RS08085) | -
SOHOR: Secondary_alcohol:NAD+ oxidoreductase | Secondary alcohol + NAD+ <-> H+ + Ketone + NADH | cytosol | - | EC32608_RS03985 or WP_000737339.1 or EC32608_RS06100 or EC32608_RS09880 or EC32608_RS21510 or EC32608_RS22730 or WP_000855625.1 | -

Genes: WP_001090383.1, EC32608_RS08015, WP_001298964.1, WP_001219242.1, EC32608_RS14705, WP_000357259.1, EC32608_RS11835, EC32608_RS03925, EC32608_RS04895, WP_000658652.1, WP_000651599.1, WP_000861334.1, WP_000969363.1, EC32608_RS08715, WP_000068701.1, EC32608_RS06100, EC32608_RS09880, EC32608_RS03985, WP_000737339.1, EC32608_RS22730, EC32608_RS21510, WP_000855625.1, WP_000114234.1, EC32608_RS05585, WP_000477808.1, WP_000057871.1, WP_000482901.1, EC32608_RS08085, EC32608_RS20100, WP_001199172.1